Methionine and cysteine metabolism in Listeria monocytogenes
Subsystem of Listeria_monocytogenes_FSL_R2_561 (opencobra/cobratoolbox), a genome-scale metabolic model of Listeria monocytogenes. It holds 19 reactions and 17 genes.

1. Methyltransferase
   proton + S-Adenosyl-L-homocysteine + 5 Methyltetrahydropteroyltri L glutamate <=> S-Adenosyl-L-methionine + Tetrahydropteroyltri L glutamate  (cytosol)
   Genes: 393126.8.peg.1764

2. S-adenosylhomocysteine nucleosidase reversible, EC 3.2.2.9
   Water + S-Adenosyl-L-homocysteine <=> Adenine + S-Ribosyl-L-homocysteine  (cytosol)
   Genes: 393126.8.peg.1573 and 393126.8.peg.1573

3. S-ribosylhomocysteine cleavage enzyme, EC 4.4.1.21
   S-Ribosyl-L-homocysteine => L-homocysteine + 4,5-dihydroxy-2,3-pentanedione  (cytosol)
   Genes: 393126.8.peg.1363

4. O-Acetyl-L-homoserine acetate-lyase
   O-Acetyl-L-homoserine + Reduced thioredoxin + thiosulfate(2-) <=> proton + acetate + L-homocysteine + Oxidized thioredoxin + Sulfite  (cytosol)
   Genes: 393126.8.peg.609 or 393126.8.peg.1763

5. cysteine synthase (Thiosulfate)
   Reduced thioredoxin + thiosulfate(2-) + O-Acetyl-L-serine <=> proton + acetate + Oxidized thioredoxin + Sulfite + L-cysteine  (cytosol)
   Genes: 393126.8.peg.225

6. Cysteine Desulfhydrase, EC 4.4.1.1, 4.4.1.28, 4.4.1.8
   Water + L-cysteine => pyruvate + Ammonium + Hydrogen sulfide  (cytosol)
   Genes: 393126.8.peg.1762

7. O-acetylhomoserine (thiol)-lyase, EC 2.5.1.49
   O-Acetyl-L-homoserine + Hydrogen sulfide => proton + acetate + L-homocysteine  (cytosol)
   Genes: 393126.8.peg.609 or 393126.8.peg.1763

8. 5 methyltetrahydropteroyltriglutamate homocysteine S methyltransferase
   5 Methyltetrahydropteroyltri L glutamate + L-homocysteine => Tetrahydropteroyltri L glutamate + L-methionine  (cytosol)
   Genes: 393126.8.peg.867 or 393126.4.peg.2831

9. methionine adenosyltransferase, EC 2.5.1.6
   Water + ATP + L-methionine => hydrogenphosphate + S-Adenosyl-L-methionine + Diphosphate  (cytosol)
   Genes: 393126.8.peg.1747

10. cysteine synthase, EC 2.5.1.47, 2.5.1.65
   Hydrogen sulfide + O-Acetyl-L-serine => proton + acetate + L-cysteine  (cytosol)
   Genes: 393126.8.peg.225

11. O-Acetyl-L-homoserine succinate-lyase (adding cysteine), EC 2.5.1.48
   O-Acetyl-L-homoserine + L-cysteine => proton + acetate + L-cystathionine  (cytosol)
   Genes: 393126.8.peg.1763

12. cystathionine b-lyase, EC 4.4.1.8
   Water + L-cystathionine => pyruvate + Ammonium + L-homocysteine  (cytosol)
   Genes: 393126.8.peg.1762 or 393126.8.peg.2454

13. O-succinylhomoserine lyase reversible
   L-cysteine + O-Succinyl-L-homoserine <=> proton + Succinate + L-cystathionine  (cytosol)
   Genes: 393126.8.peg.1763

14. O-succinylhomoserine lyase (elimination), reversible, EC 2.5.1.48, 4.2.99.9, 4.3.1
   Water + O-Succinyl-L-homoserine <=> proton + 2-Oxobutanoate + Ammonium + Succinate  (cytosol)
   Genes: 393126.8.peg.1763

15. O-succinylhomoserine lyase (H2S), irreversible, EC 2.5.1.-, 2.5.1.48
   Hydrogen sulfide + O-Succinyl-L-homoserine => proton + L-homocysteine + Succinate  (cytosol)
   Genes: 393126.8.peg.1763

16. homoserine O-trans-acetylase, EC 2.3.1.31
   Acetyl-CoA + L-homoserine <=> Coenzyme A + O-Acetyl-L-homoserine  (cytosol)
   Genes: 393126.8.peg.608

17. Serine acetyltransferase (EC 2.3.1.30)
   Acetyl-CoA + L-serine => Coenzyme A + O-Acetyl-L-serine  (cytosol)
   Genes: 393126.8.peg.242 or 393126.8.peg.1040

18. 2-keto-4-methylthiobutyrate transamination, EC 2.6.1.5, 2.6.1.57
   L-glutamate(1-) + 2-keto-4-methylthiobutyrate => 2-Oxoglutarate + L-methionine  (cytosol)
   Genes: 393126.8.peg.290

19. L-serine ammonia-lyase Glycine, serine and threonine metabolism EC:4.3.1.17
   L-serine => pyruvate + Ammonium  (cytosol)
   Genes: 393126.8.peg.1898 and 393126.8.peg.1899

Genes: 393126.8.peg.1764, 393126.8.peg.1573, 393126.8.peg.609, 393126.8.peg.1763, 393126.8.peg.1762, 393126.8.peg.225, 393126.8.peg.2454, 393126.8.peg.608, 393126.8.peg.1747, 393126.8.peg.867, 393126.4.peg.2831, 393126.8.peg.1363, 393126.8.peg.242, 393126.8.peg.1040, 393126.8.peg.290, 393126.8.peg.1898, 393126.8.peg.1899